Organism: Saccharomyces cerevisiae S288C
Source: YMDB

Reactions of these enzymes among the pathway's metabolites
1. PA(10:0/16:1(11Z)) + Hydrogen Ion + Cytidine triphosphate => Pyrophosphate + CDP-DG(10:0/16:1(11Z)); enzyme: Phosphatidate cytidylyltransferase (CDS1), Phosphatidate cytidylyltransferase, mitochondrial (TAM41)
2. CDP-DG(10:0/16:1(11Z)) + Glycerol 3-phosphate => PGP(16:0/16:0) + Hydrogen Ion + Cytidine monophosphate; enzyme: CDP-diacylglycerol--glycerol-3-phosphate 3-phosphatidyltransferase (PGS1)
3. PGP(16:0/16:0) + water => phosphate + PG(16:0/16:0); enzyme: Phosphatidylglycerophosphatase GEP4, mitochondrial (GEP4)
4. PG(16:0/16:0) + CDP-DG(16:1(11Z)/26:0) => Cytidine monophosphate + Hydrogen Ion + CL(10:0/16:1(11Z)/16:1(11Z)/26:0); enzyme: Cardiolipin synthase (CRD1)
5. CL(10:0/16:1(11Z)/16:1(11Z)/26:0) => 1-MLCL(0:0/16:0/16:0/16:0); enzyme: Cld1p (N1P9W4)
6. 2-MLCL(16:0/16:0/16:0/0:0) => CL(10:0/16:1(11Z)/16:1(11Z)/26:0); enzyme: Taz1p (N1NWI7)

Proteins
Probable 1-acyl-sn-glycerol-3-phosphate acyltransferase (SLC1, YDL052C, P33333); Glycerol-3-phosphate O-acyltransferase 1 (GPT1, YBL011W, P32784); Glycerol-3-phosphate O-acyltransferase 2 (GPT2, YKR067W, P36148); Lysophospholipid acyltransferase (ALE1, YOR175C, Q08548); CDP-diacylglycerol--glycerol-3-phosphate 3-phosphatidyltransferase (PGS1, YCL004W, P25578); Phosphatidate cytidylyltransferase (CDS1, YBR029C, P38221); Cardiolipin synthase (CRD1, YDL142C, Q07560); Lipase 5 (TGL5, YOR081C, Q12043); Lipase 4 (TGL4, YKR089C, P36165); Phosphatidylglycerophosphatase GEP4, mitochondrial (GEP4, YHR100C, P38812); Taz1p (N1NWI7); Cld1p (N1P9W4); Mitochondrial distribution and morphology protein 35 (MDM35, YKL053C-A, O60200); Mitochondrial distribution and morphology protein 10 (MDM10, YAL010C, P18409); Maintenance of mitochondrial morphology protein 1 (MMM1, YLL006W, P41800); Mitochondrial distribution and morphology protein 34 (MDM34, YGL219C, P53083); Phosphatidate cytidylyltransferase, mitochondrial (TAM41, YGR046W, P53230); Protein UPS1, mitochondrial (UPS1, YLR193C, Q05776); Lysophosphatidic acid:oleoyl-CoA acyltransferase 1 (LOA1, YPR139C, Q06508); Mitochondrial distribution and morphology protein 12 (MDM12, YOL009C, Q92328)

Metabolites
Coenzyme A; Glycerol 3-phosphate; Pyrophosphate; LPA(16:0/0:0); Cytidine triphosphate; Palmityl-CoA; Dihydroxyacetone phosphate; Cytidine monophosphate; NADPH; NADP; hexadec-2-enoyl-CoA; palmitoyl-CoA; hydron; water; phosphate; PA(16:0/16:1(9Z)); CL(10:0/16:1(11Z)/16:1(11Z)/26:0); 1-MLCL(0:0/16:0/16:0/16:0); 2-MLCL(16:0/16:0/16:0/0:0); CDP-DG(10:0/16:1(11Z)); CDP-DG(16:1(11Z)/26:0); PA(10:0/16:1(11Z)); PGP(16:0/16:0); PG(16:0/16:0); Glycerone phosphate

Pathway: Cardiolipin Biosynthesis CL(10:0/16:1(11Z)/16:1(11Z)/26:0) (PW005339)